Path2Models BMID000000140775: Biotin metabolism
Organism: Clostridium difficile (strain CD196)
11 reactions and 10 genes.
The model assigns no subsystems; reactions are grouped by the KEGG pathway of their KEGG reaction, so a group may be only a fragment of its pathway. Arrows are two-way because the pipeline did not curate directions.

reaction | equation | compartment | EC | gene rule | PMID
MNXR48741_i: Biotinyl-5'-AMP:apo-[carboxylase] ligase (AMP-forming) | H(+) + AMP + Holo-[carboxylase] ⇌ biotinyl-5'-AMP + Apo-[carboxylase] | intracellular | 6.3.4.10, 6.3.4.11, 6.3.4.15, 6.3.4.9 | CD196_3349 | -
MNXR934_i: biotin:CoA ligase (AMP-forming) | H(+) + ATP + biotin ⇌ diphosphate(3-) + biotinyl-5'-AMP | intracellular | 6.2.1.11, 6.3.4.10, 6.3.4.11, 6.3.4.15, 6.3.4.9 | CD196_3349 | -
MNXR59220_i: dethiobiotin:sulfur sulfurtransferase | 2 H(+) + dethiobiotin(1-) + 2 S-adenosyl-L-methionine + 2 e(-) + a sulfur acceptor ⇌ biotin + 2 5'-deoxyadenosine + 2 L-methionine zwitterion | intracellular | 2.8.1.6 | CD196_0313 or CD196_0678 or CD196_2018 | -
MNXR61368_i: 3-hydroxyglutaryl-[acp]-methyl-ester:NADP+ oxidoreductase | H(+) + NADPH + 3-Ketoglutaryl-[acp] methyl ester ⇌ NADP(+) + 3-Hydroxyglutaryl-[acp] methyl ester | intracellular | 1.1.1.100 | CD196_1042 or CD196_2416 | -
MNXR61369_i: 3-hydroxyglutaryl-[acp]-methyl-ester hydro-lyase | H2O + Enoylglutaryl-[acp] methyl ester ⇌ 3-Hydroxyglutaryl-[acp] methyl ester | intracellular | 4.2.1.59 | CD196_0140 | -
MNXR61372_i: 3-hydroxypimeloyl-[acp]-methyl-ester:NADP+ oxidoreductase | H(+) + NADPH + 3-Ketopimeloyl-[acp] methyl ester ⇌ NADP(+) + 3-Hydroxypimeloyl-[acp] methyl ester | intracellular | 1.1.1.100 | CD196_1042 or CD196_2416 | -
MNXR61373_i: 3-hydroxypimeloyl-[acp]-methyl-ester hydro-lyase | H2O + Enoylpimeloyl-[acp] methyl ester ⇌ 3-Hydroxypimeloyl-[acp] methyl ester | intracellular | 4.2.1.59 | CD196_0140 | -
MNXR700_i: S-Adenosyl-L-methionine:8-amino-7-oxononanoate aminotransferase | 8-amino-7-oxononanoic acid zwitterion + S-adenosyl-L-methionine ⇌ 7,8-diaminononanoate cation + S-adenosyl-4-methylthio-2-oxobutanoate | intracellular | 2.6.1.62 | MetaCyc_GJED_2104_MONOMER | -
MNXR1455_i: 7,8-Diaminononanoate:carbon-dioxide cyclo-ligase | 3 H(+) + dethiobiotin(1-) + ADP + phosphate ⇌ 7,8-diaminononanoate cation + CO(2) + ATP | intracellular | 6.3.3.3 | MetaCyc_GJED_3305_MONOMER | -
MNXR61371_i: glutaryl-[acp]-methyl-ester:malonyl-[acyl-carrier protein] C-acyltransferase (decarboxylating) | CO(2) + holo-[acyl-carrier protein] + 3-Ketopimeloyl-[acp] methyl ester ⇌ carboxyacetyl-[acyl-carrier protein] + Glutaryl-[acp] methyl ester | intracellular | 2.3.1.179, 2.3.1.41 | CD196_1044 | -
MNXR61367_i: malonyl-[acyl-carrier protein]-methyl-ester:malonyl-[acyl-carrier protein] C-acyltransferase | CO(2) + holo-[acyl-carrier protein] + 3-Ketoglutaryl-[acp] methyl ester ⇌ carboxyacetyl-[acyl-carrier protein] + Malonyl-[acp] methyl ester | intracellular | 2.3.1.179, 2.3.1.41 | CD196_1044 | -